Pathway: Nucleotide metabolism - Flavobacterium psychrophilum FPG3
KEGG pathway fpo01232
Organism: Flavobacterium psychrophilum FPG3 (Prokaryotes > Bacteria > Bacteroidota > Flavobacterium)
Derived from the reference map by orthology, which does not show that the pathway is active here.
Only part of this genome's gene assignments is listed here.
Class: Pathway map

[Pyrimidine ribonucleotide biosynthesis, UMP => UDP/UTP,CDP/CTP (module M00052, partly present)]
(1) UMP <=> UDP. ATP + UMP <=> ADP + UDP (R00158, EC 2.7.4.22). Catalysed by uridylate kinase: pyrH (FPG3_02305).
(2) UDP <=> UTP. Reaction R00156.
(3) UTP => CTP. ATP + UTP + Ammonia <=> ADP + Orthophosphate + CTP (R00571, EC 6.3.4.2). Catalysed by CTP synthase: FPG3_08555. Alternatively: ATP + UTP + L-Glutamine + H2O <=> ADP + Orthophosphate + CTP + L-Glutamate (R00573, EC 6.3.4.2). Catalysed by CTP synthase: FPG3_08555.
(4) CTP <=> CDP. Reaction R00570.

[Further reactions]
- Inosine <=> Hypoxanthine. Inosine + Orthophosphate <=> Hypoxanthine + alpha-D-Ribose 1-phosphate (R01863, EC 2.4.2.1). Catalysed by purine-nucleoside phosphorylase: FPG3_04420.
- AMP <=> ADP. ATP + AMP <=> 2 ADP (R00127, EC 2.7.4.3). Catalysed by adenylate kinase: FPG3_02700.
- Xanthosine 5'-phosphate => GMP. ATP + Xanthosine 5'-phosphate + Ammonia <=> AMP + Diphosphate + GMP (R01230, EC 6.3.5.2). Catalysed by GMP synthase (glutamine-hydrolysing): guaA (FPG3_08580).
- Xanthosine 5'-phosphate => GMP. ATP + Xanthosine 5'-phosphate + L-Glutamine + H2O <=> AMP + Diphosphate + GMP + L-Glutamate (R01231, EC 6.3.5.2). Catalysed by GMP synthase (glutamine-hydrolysing): guaA.
- Guanosine <=> Guanine. Guanosine + Orthophosphate <=> Guanine + alpha-D-Ribose 1-phosphate (R02147, EC 2.4.2.1). Catalysed by purine-nucleoside phosphorylase: FPG3_04420.
- Adenine => Hypoxanthine. Adenine + H2O <=> Hypoxanthine + Ammonia (R01244, EC 3.5.4.2). Catalysed by adenine deaminase: FPG3_11055.
- Deoxyguanosine <=> Guanine. Deoxyguanosine + Orthophosphate <=> Guanine + 2-Deoxy-D-ribose 1-phosphate (R01969, EC 2.4.2.1). Catalysed by purine-nucleoside phosphorylase: FPG3_04420.
- Uracil => UMP. UMP + Diphosphate <=> Uracil + 5-Phospho-alpha-D-ribose 1-diphosphate (R00966, EC 2.4.2.9). Catalysed by pyrimidine operon attenuation protein / uracil phosphoribosyltransferase: FPG3_09065.
- Uridine => UMP. ATP + Uridine <=> ADP + UMP (R00964, EC 2.7.1.48). Catalysed by uridine kinase: FPG3_03905.
- Uridine => UMP. GTP + Uridine <=> GDP + UMP (R00968, EC 2.7.1.48). Catalysed by uridine kinase: FPG3_03905.
- Uridine <=> Uracil. Uridine + Orthophosphate <=> Uracil + alpha-D-Ribose 1-phosphate (R01876, EC 2.4.2.3). Catalysed by uridine phosphorylase: FPG3_10910.
- Cytidine => CMP. ATP + Cytidine <=> ADP + CMP (R00513, EC 2.7.1.48). Catalysed by uridine kinase: FPG3_03905.
- CMP <=> CDP. ATP + CMP <=> ADP + CDP (R00512, EC 2.7.4.25). Catalysed by CMP/dCMP kinase: FPG3_09485.
- Cytidine => CMP. GTP + Cytidine <=> GDP + CMP (R00517, EC 2.7.1.48). Catalysed by uridine kinase: FPG3_03905.
- Deoxycytidine => dCMP. ATP + Deoxycytidine <=> ADP + dCMP (R01666, EC 2.7.1.74). Catalysed by deoxyadenosine/deoxycytidine kinase: FPG3_01470.
- dCMP <=> dCDP. ATP + dCMP <=> ADP + dCDP (R01665, EC 2.7.4.25). Catalysed by CMP/dCMP kinase: FPG3_09485.
- Adenosine <=> Adenine. Adenosine + Orthophosphate <=> Adenine + alpha-D-Ribose 1-phosphate (R01561, EC 2.4.2.1). Catalysed by purine-nucleoside phosphorylase: FPG3_04420.
- Xanthosine <=> Xanthine. Xanthosine + Orthophosphate <=> Xanthine + alpha-D-Ribose 1-phosphate (R02297, EC 2.4.2.1). Catalysed by purine-nucleoside phosphorylase: FPG3_04420.
- Deoxyinosine <=> Hypoxanthine. Deoxyinosine + Orthophosphate <=> Hypoxanthine + 2-Deoxy-D-ribose 1-phosphate (R02748, EC 2.4.2.1). Catalysed by purine-nucleoside phosphorylase: FPG3_04420.
- dAMP <=> dADP. ATP + dAMP <=> ADP + dADP (R01547, EC 2.7.4.3). Catalysed by adenylate kinase: FPG3_02700.
- Deoxyadenosine => dAMP. ATP + Deoxyadenosine <=> ADP + dAMP (R02089, EC 2.7.1.76). Catalysed by deoxyadenosine/deoxycytidine kinase: FPG3_01470.
- Deoxyadenosine <=> Adenine. Deoxyadenosine + Orthophosphate <=> Adenine + 2-Deoxy-D-ribose 1-phosphate (R02557, EC 2.4.2.1). Catalysed by purine-nucleoside phosphorylase: FPG3_04420.

[Modules complete in this genome]
- Adenine ribonucleotide biosynthesis, IMP => ADP,ATP (M00049)
